Respiratory Complex I in an organism or community that the file does not name
Subsystem of TBepimetabat149Balanced (celawson87/reverseEcology), a genome-scale metabolic model of an organism or community that the file does not name. It holds 4 reactions and 9 genes.

1. NADH dehydrogenase (ubiquinone-8 & 3.5 protons) (rxn10122), EC 1.6.5.3
   4.5 H+ [cytoplasm] + NADH [cytoplasm] + Ubiquinone-8 [cytoplasm] <=> 3.5 H+ [extracellular] + NAD [cytoplasm] + Ubiquinol-8 [cytoplasm]
   Genes: unknown genes and kb|g.236042.CDS.418 and kb|g.236042.CDS.241 and kb|g.236042.CDS.421 and unknown gene and kb|g.236042.CDS.244 and unknown gene and kb|g.236042.CDS.243 and kb|g.236042.CDS.420 and kb|g.236042.CDS.422 and kb|g.236042.CDS.419

2. NADH dehydrogenase (demethylmenaquinone-8 & 0 protons) (rxn08976), EC 1.6.5.3
   H+ + NADH + 2-Demethylmenaquinone 8 => NAD + 2-Demethylmenaquinol 8  (cytoplasm)
   Genes: kb|g.236042.CDS.529

3. NADH dehydrogenase (ubiquinone-8 ) (rxn08975), EC 1.6.5.3
   H+ + NADH + Ubiquinone-8 => NAD + Ubiquinol-8  (cytoplasm)
   Genes: kb|g.236042.CDS.529

4. NADH dehydrogenase (menaquinone-8 & 0 protons) (rxn08971), EC 1.6.5.3
   H+ + Menaquinone 8 + NADH => Menaquinol 8 + NAD  (cytoplasm)
   Genes: kb|g.236042.CDS.529